Pathway: Arachidonic acid metabolism - Pseudomonas aeruginosa PAO1
KEGG pathway pae00590
Organism: Pseudomonas aeruginosa PAO1 (Prokaryotes > Bacteria > other Gammaproteobacteria > Pseudomonas)
Projected from a reference pathway through KEGG orthologs, so not all of it need apply to this organism.
Class: Metabolism > Lipid metabolism

Reactions:
* Arachidonate => 15(S)-HPETE. Arachidonate + Oxygen <=> 15(S)-HPETE (R01593, EC 1.13.11.33). Catalysed by arachidonate 15-lipoxygenase: PA1169.

Other genes on the map:
* PA0838: glutathione peroxidase [K00432; EC 1.11.1.9]
* PA1287: glutathione peroxidase [K00432; EC 1.11.1.9]
* PA2826: glutathione peroxidase [K00432; EC 1.11.1.9]
